Terpenoid backbone biosynthesis in Saccharomyces cerevisiae S288C
Subsystem of Model Exported from COBRA Toolbox (hongzhonglu/yeast_GEM_multi_omics_analysis), a genome-scale metabolic model of Saccharomyces cerevisiae S288C. It holds 34 reactions and 14 genes.

1. CAAX farnesyltransferase (r_0249)
   4-hydroxybenzoate + nonaprenyl diphosphate → diphosphate + nonaprenyl 4-hydroxybenzoate  (cytoplasm)
   Genes: RAM1 and RAM2
   Note: model.S(601,221) curated (PR #222) | rxnDirection curated (PR #227)

2. cis-prenyltransferase step 01 (r_0281)
   farnesyl diphosphate + isopentenyl diphosphate → diphosphate + geranylgeranyl diphosphate  (cytoplasm)
   Genes: RER2 or SRT1

3. cis-prenyltransferase step 02 (r_0282)
   geranylgeranyl diphosphate + isopentenyl diphosphate → diphosphate + pentaprenyl diphosphate  (cytoplasm)
   Genes: RER2 or SRT1

4. cis-prenyltransferase step 03 (r_0283)
   isopentenyl diphosphate + pentaprenyl diphosphate → diphosphate + hexaprenyl diphosphate  (cytoplasm)
   Genes: RER2 or SRT1

5. cis-prenyltransferase step 04 (r_0284)
   hexaprenyl diphosphate + isopentenyl diphosphate → diphosphate + heptaprenyl diphosphate  (cytoplasm)
   Genes: RER2 or SRT1

6. cis-prenyltransferase step 05 (r_0285)
   heptaprenyl diphosphate + isopentenyl diphosphate → diphosphate + octaprenyl diphosphate  (cytoplasm)
   Genes: RER2 or SRT1

7. cis-prenyltransferase step 06 (r_0286)
   isopentenyl diphosphate + octaprenyl diphosphate → diphosphate + nonaprenyl diphosphate  (cytoplasm)
   Genes: RER2 or SRT1

8. cis-prenyltransferase step 07 (r_0287)
   isopentenyl diphosphate + nonaprenyl diphosphate → decaprenyl diphosphate + diphosphate  (cytoplasm)
   Genes: RER2 or SRT1

9. cis-prenyltransferase step 08 (r_0288)
   decaprenyl diphosphate + isopentenyl diphosphate → diphosphate + undecaprenyl diphosphate  (cytoplasm)
   Genes: RER2 or SRT1

10. cis-prenyltransferase step 09 (r_0289)
   isopentenyl diphosphate + undecaprenyl diphosphate → diphosphate + dodecaprenyl diphosphate  (cytoplasm)
   Genes: RER2 or SRT1

11. cis-prenyltransferase step 10 (r_0290)
   dodecaprenyl diphosphate + isopentenyl diphosphate → diphosphate + tridecaprenyl diphosphate  (cytoplasm)
   Genes: RER2 or SRT1

12. cis-prenyltransferase step 11 (r_0291)
   isopentenyl diphosphate + tridecaprenyl diphosphate → diphosphate + tetradecaprenyl diphosphate  (cytoplasm)
   Genes: RER2 or SRT1

13. cis-prenyltransferase step 12 (r_0292)
   isopentenyl diphosphate + tetradecaprenyl diphosphate → diphosphate + pentadecaprenyl diphosphate  (cytoplasm)
   Genes: RER2 or SRT1

14. cis-prenyltransferase step 13 (r_0293)
   isopentenyl diphosphate + pentadecaprenyl diphosphate → diphosphate + hexadecaprenyl diphosphate  (cytoplasm)
   Genes: RER2 or SRT1

15. cis-prenyltransferase step 14 (r_0294)
   hexadecaprenyl diphosphate + isopentenyl diphosphate ⇌ diphosphate + heptadecaprenyl diphosphate  (cytoplasm)
   Genes: RER2 or SRT1

16. cis-prenyltransferase step 15 (r_0295)
   heptadecaprenyl diphosphate + isopentenyl diphosphate ⇌ diphosphate + octadecaprenyl diphosphate  (cytoplasm)
   Genes: RER2 or SRT1

17. cis-prenyltransferase step 16 (r_0296)
   isopentenyl diphosphate + octadecaprenyl diphosphate → diphosphate + nonadecaprenyl diphosphate  (cytoplasm)
   Genes: RER2 or SRT1

18. cis-prenyltransferase step 17 (r_0297)
   isopentenyl diphosphate + nonadecaprenyl diphosphate → diphosphate + icosaprenyl diphosphate  (cytoplasm)
   Genes: RER2 or SRT1

19. cis-prenyltransferase step 18 (r_0298)
   icosaprenyl diphosphate + isopentenyl diphosphate → diphosphate + henicosaprenyl diphosphate  (cytoplasm)
   Genes: RER2 or SRT1

20. cis-prenyltransferase step 19 (r_0299)
   henicosaprenyl diphosphate + isopentenyl diphosphate → diphosphate + docosaprenyl diphosphate  (cytoplasm)
   Genes: RER2 or SRT1

21. hydroxymethylglutaryl CoA synthase (r_0559)
   acetoacetyl-CoA + acetyl-CoA + H2O → 3-hydroxy-3-methylglutaryl-CoA + CoA + H+  (cytoplasm)
   Genes: ERG13
   Note: alternative MetaNetX ID MNXR100660 (PR #220)

22. hydroxymethylglutaryl CoA reductase (r_0558)
   3-hydroxy-3-methylglutaryl-CoA + 2 H+ + 2 NADPH → (R)-mevalonate + CoA + 2 NADP(+)  (cytoplasm)
   Genes: HMG2 or HMG1
   Note: alternative MetaNetX ID MNXR100659 (PR #220)

23. mevalonate kinase (atp) (r_0735)
   (R)-mevalonate + ATP → (R)-5-phosphomevalonic acid + ADP + H+  (cytoplasm)
   Genes: ERG12

24. phosphomevalonate kinase (r_0904)
   (R)-5-phosphomevalonic acid + ATP → (R)-5-diphosphomevalonic acid + ADP  (cytoplasm)
   Genes: ERG8

25. mevalonate pyrophoshate decarboxylase (r_0739)
   (R)-5-diphosphomevalonic acid + ATP → ADP + CO2 + isopentenyl diphosphate + phosphate  (cytoplasm)
   Genes: MVD1

26. dimethylallyltranstransferase (r_0355)
   isopentenyl diphosphate + prenyl diphosphate(3-) → diphosphate + geranyl diphosphate  (cytoplasm)
   Genes: ERG20

27. geranyltranstransferase (r_0462)
   geranyl diphosphate + isopentenyl diphosphate → farnesyl diphosphate + diphosphate  (cytoplasm)
   Genes: ERG20

28. isopentenyl-diphosphate D-isomerase (r_0667)
   isopentenyl diphosphate ⇌ prenyl diphosphate(3-)  (cytoplasm)
   Genes: IDI1

29. mevalonate kinase (ctp) (r_0736)
   (R)-mevalonate + CTP → (R)-5-phosphomevalonic acid + CDP + H+  (cytoplasm)
   Genes: ERG12

30. mevalonate kinase (gtp) (r_0737)
   (R)-mevalonate + GTP → (R)-5-phosphomevalonic acid + GDP + H+  (cytoplasm)
   Genes: ERG12

31. mevalonate kinase (UTP) (r_0738)
   (R)-mevalonate + UTP → (R)-5-phosphomevalonic acid + H+ + UDP  (cytoplasm)
   Genes: ERG12

32. hydroxymethylglutaryl CoA synthase (r_0560)
   acetoacetyl-CoA + acetyl-CoA + H2O → 3-hydroxy-3-methylglutaryl-CoA + CoA + H+  (cytoplasm)
   Genes: ERG13

33. trans-pentaprenyltranstransferase (r_1047)
   isopentenyl diphosphate + pentaprenyl diphosphate → diphosphate + hexaprenyl diphosphate  (cytoplasm)
   Genes: COQ1

34. S-Adenosyl-L-methionine:protein-C-terminal-S-farnesyl-L-cysteine O-methyltransferase (r_4233)
   S-adenosyl-L-methionine + Protein C-terminal S-farnesyl-L-cysteine ⇌ S-adenosyl-L-homocysteine + Protein C-terminal S-farnesyl-L-cysteine methyl ester  (cytoplasm)
   Genes: STE14
   Note: added after new annotation (PR #142)

Genes: RAM1, RAM2, RER2, SRT1, ERG20, HMG2, HMG1, ERG13, IDI1, ERG12, MVD1, ERG8, COQ1, STE14